filtered-Reactions.tbl (DriesClose/Validation-PaRMMoSaHN): N-acetyl-D-galactosamine degradation
Organism: an organism or community that the file does not name
4 reactions and 4 genes.

1. N-Acetyl-D-glucosamine-6-phosphate amidohydrolase (rxn01484_c0), EC 3.5.1.25, 3.5.1.80
   H2O + N-Acetyl-D-glucosamine 6-phosphate -> Acetate + D-Glucosamine phosphate  (cytosol)
   Genes: BCPNCO_01080

2. N-Acetyl-D-galactosamine 6-phosphate amidohydrolase (rxn03504_c0), EC 3.5.1.25, 3.5.1.80
   H2O + N-Acetyl-D-galactosamine 6-phosphate <-> Acetate + D-Galactosamine 6-phosphate  (cytosol)
   Genes: BCPNCO_01080

3. ATP:D-tagatose-6-phosphate 1-phosphotransferase (rxn02314_c0), EC 2.7.1.11
   ATP + D-Tagatose 6-phosphate -> H+ + ADP + D-Tagatose 1,6-biphosphate  (cytosol)
   Genes: BCPNCO_02825 or BCPNCO_15085

4. D-tagatose 1,6-bisphosphate D-glyceraldehyde-3-phosphate-lyase (glycerone-phosphate-forming) (rxn00787_c0), EC 4.1.2.40
   D-Tagatose 1,6-biphosphate <-> Glycerone-phosphate + Glyceraldehyde3-phosphate  (cytosol)
   Genes: BCPNCO_15090

Genes: BCPNCO_15090, BCPNCO_01080, BCPNCO_02825, BCPNCO_15085